Pentose phosphate pathway in an organism or community that the file does not name
Subsystem of Unified Creole Potato Metabolic Model (oquinterol/GEMs-Phureja-Creole), a genome-scale metabolic model of an organism or community that the file does not name. It holds 17 reactions and 40 genes.
The model file names no subsystems; reactions are grouped by the subsystem or pathway that their identifiers have in BiGG, VMH, KEGG or MetaCyc, so a group may be only a fragment of its pathway.

- ATP + ribose-5-phosphate ⇌ AMP + H+ + PRPP in the cytosol. ATP:D-ribose-5-phosphate pyrophosphotransferase (EC 2.7.6.1), encoded by g137764.t1 or g166157.t1 or g167143.t1 or g98886.t1 or g99956.t1.
- ribose-5-phosphate ⇌ D-Ribulose5-phosphate in the cytosol. D-Ribose-5-phosphate ketol-isomerase (EC 5.3.1.6), encoded by RPS3a or RPS3a or g22799.t1 or g31652.t1 or RPS3a or g48278.t1 or g69703.t1 or g70170.t1.
- NADP + 6-Phospho-D-gluconate ⇌ NADPH + CO2 + D-Ribulose5-phosphate in the cytosol. 6-Phospho-D-gluconate:NADP+ 2-oxidoreductase (decarboxylating) (EC 1.1.1.351, 1.1.1.44), encoded by g189028.t1 or g47953.t1 or g69400.t1.
- ribose-5-phosphate ⇌ D-Ribulose5-phosphate in the n0. D-Ribose-5-phosphate ketol-isomerase (EC 5.3.1.6), encoded by RPS3a or RPS3a or g22799.t1 or g31652.t1 or RPS3a or g48278.t1 or g69703.t1 or g70170.t1.
- NADP + 6-Phospho-D-gluconate ⇌ NADPH + CO2 + D-Ribulose5-phosphate in the m0. 6-Phospho-D-gluconate:NADP+ 2-oxidoreductase (decarboxylating) (EC 1.1.1.351, 1.1.1.44), encoded by g189028.t1 or g47953.t1 or g69400.t1.
- Glyceraldehyde3-phosphate + Sedoheptulose7-phosphate ⇌ ribose-5-phosphate + D-Xylulose5-phosphate in the d0. Sedoheptulose-7-phosphate:D-glyceraldehyde-3-phosphate (EC 2.2.1.1), encoded by g10346.t1 or g13310.t1 or TK or TK.
- ATP + ribose-5-phosphate ⇌ AMP + H+ + PRPP in the d0. ATP:D-ribose-5-phosphate pyrophosphotransferase (EC 2.7.6.1), encoded by g137764.t1 or g166157.t1 or g167143.t1 or g98886.t1 or g99956.t1.
- ribose-5-phosphate ⇌ D-Ribulose5-phosphate in the d0. D-Ribose-5-phosphate ketol-isomerase (EC 5.3.1.6), encoded by RPS3a or RPS3a or g22799.t1 or g31652.t1 or RPS3a or g48278.t1 or g69703.t1 or g70170.t1.
- NADP + 6-Phospho-D-gluconate ⇌ NADPH + CO2 + D-Ribulose5-phosphate in the d0. 6-Phospho-D-gluconate:NADP+ 2-oxidoreductase (decarboxylating) (EC 1.1.1.351, 1.1.1.44), encoded by g189028.t1 or g47953.t1 or g69400.t1.
- D-Ribulose5-phosphate ⇌ D-Xylulose5-phosphate in the d0. D-Ribulose-5-phosphate 3-epimerase (EC 5.1.3.1), encoded by g100225.t1 or g100226.t1 or RPE or g69958.t1 or g70443.t1 or g99093.t1 or g99094.t1.
- Glyceraldehyde3-phosphate + 6-O-phosphonato-beta-D-fructofuranose ⇌ D-Xylulose5-phosphate + D-Erythrose4-phosphate in the d0. D-Fructose 6-phosphate:D-glyceraldehyde-3-phosphate glycolaldehyde transferase (EC 2.2.1.1), encoded by g10346.t1 or g13310.t1 or TK or TK.
- Glyceraldehyde3-phosphate + Sedoheptulose7-phosphate ⇌ D-Erythrose4-phosphate + 6-O-phosphonato-beta-D-fructofuranose in the d0. TRANSALDOL-RXN (EC 2.2.1.2), encoded by g138106.t1 or g182336.t1 or g182906.t1.
- ATP + GLCN ⇌ ADP + H+ + 6-Phospho-D-gluconate in the cytosol. ATP:D-Gluconate 6-phosphotransferase (EC 2.7.1.12), encoded by g160367.t1.
- H2O + 6-phospho-D-glucono-1-5-lactone ⇌ H+ + 6-Phospho-D-gluconate in the cytosol. 6-Phospho-D-glucono-1,5-lactone lactonohydrolase (EC 3.1.1.31), encoded by g117100.t1 or g118244.t1 or g2496.t1 or g3543.t1 or g44994.t1 or g45979.t1 or g69278.t1 or g97907.t1.
- NADP + beta-D-Glucose 6-phosphate ⇌ NADPH + H+ + 6-phospho-D-glucono-1-5-lactone in the cytosol. beta-D-Glucose-6-phosphate:NADP+ 1-oxoreductase (EC 1.1.1.49), encoded by G6PD1 or G6PD4 or G6PD5 or G6PD3 or G6PD3.
- NADP + beta-D-Glucose 6-phosphate ⇌ NADPH + H+ + 6-phospho-D-glucono-1-5-lactone in the d0. beta-D-Glucose-6-phosphate:NADP+ 1-oxoreductase (EC 1.1.1.49), encoded by G6PD1 or G6PD4 or G6PD5 or G6PD3 or G6PD3.
- H2O + 6-phospho-D-glucono-1-5-lactone ⇌ H+ + 6-Phospho-D-gluconate in the d0. 6-Phospho-D-glucono-1,5-lactone lactonohydrolase (EC 3.1.1.31), encoded by g117100.t1 or g118244.t1 or g2496.t1 or g3543.t1 or g44994.t1 or g45979.t1 or g69278.t1 or g97907.t1.